ecModel_batch (SysBioChalmers/EnzymeConstrained_humanModels): Pyrimidine metabolism (part 1 of 2)
Organism: Homo sapiens
287 reactions and 57 genes.

reaction | equation | compartment | EC | gene rule | PMID
(arm) | ATP + dUDP => pmet_HMR_4675 | mitochondria | - | NME1-NME2 or NME3 or NME4 or NME7 or NME6 or NME1 or NME2 | -
(No1) | 1.0522e-06 prot_Q13232 [extracellular] + pmet_HMR_4675 [mitochondria] => ADP [mitochondria] + dUTP [mitochondria] | several | - | NME3 | -
Ribonucleoside-Diphosphate Reductase (reversible) | dUTP + H2O + mitooxidized thioredoxin => thioredoxin + UTP | mitochondria | 1.17.4.1 | - | -
Ribonucleoside-Diphosphate Reductase | thioredoxin + UTP => dUTP + H2O + mitooxidized thioredoxin | mitochondria | 1.17.4.1 | - | -
(arm) | dUTP + H2O => pmet_HMR_4643 | mitochondria | - | ITPA or DUT | -
(No1) | 4.2735e-07 prot_Q9BY32 [extracellular] + pmet_HMR_4643 [mitochondria] => dUMP [mitochondria] + H+ [mitochondria] + PPi [mitochondria] | several | - | ITPA | -
(No2) | pmet_HMR_4643 [mitochondria] + 3.0292e-05 prot_P33316 [extracellular] => dUMP [mitochondria] + H+ [mitochondria] + PPi [mitochondria] | several | - | DUT | -
(arm) | dUTP + H2O + oxidized thioredoxin => pmet_HMR_6621 | mitochondria | - | (TXN2 or TXN) and RRM2B and RRM1 and RRM2 | -
(No1) | 0.00095785 prot_Q99757 [extracellular] + pmet_HMR_6621 [mitochondria] => thioredoxin [mitochondria] + UTP [mitochondria] | several | - | TXN2 | -
(reversible) (arm) | thioredoxin + UTP => pmet_HMR_6621_REV | mitochondria | - | (TXN2 or TXN) and RRM2B and RRM1 and RRM2 | -
(reversible) (No1) | 0.00095785 prot_Q99757 [extracellular] + pmet_HMR_6621_REV [mitochondria] => dUTP [mitochondria] + H2O [mitochondria] + oxidized thioredoxin [mitochondria] | several | - | TXN2 | -
(reversible) (No2) | 0.00095785 prot_P10599 [extracellular] + 0.00095785 prot_P23921 [extracellular] + 0.00095785 prot_P31350 [extracellular] + 0.00095785 prot_Q7LG56 [extracellular] + pmet_HMR_6621_REV [mitochondria] => dUTP [mitochondria] + H2O [mitochondria] + oxidized thioredoxin [mitochondria] | several | - | TXN and RRM2B and RRM1 and RRM2 | -
(No2) | 0.00095785 prot_P10599 [extracellular] + 0.00095785 prot_P23921 [extracellular] + 0.00095785 prot_P31350 [extracellular] + 0.00095785 prot_Q7LG56 [extracellular] + pmet_HMR_6621 [mitochondria] => thioredoxin [mitochondria] + UTP [mitochondria] | several | - | TXN and RRM2B and RRM1 and RRM2 | -
(No2) | 1.0522e-06 prot_O00746 [extracellular] + pmet_HMR_4675 [mitochondria] => ADP [mitochondria] + dUTP [mitochondria] | several | - | NME4 | -
(No3) | 1.0522e-06 prot_Q9Y5B8 [extracellular] + pmet_HMR_4675 [mitochondria] => ADP [mitochondria] + dUTP [mitochondria] | several | - | NME7 | -
(No4) | 1.0522e-06 prot_O75414 [extracellular] + pmet_HMR_4675 [mitochondria] => ADP [mitochondria] + dUTP [mitochondria] | several | - | NME6 | -
(No5) | 1.0522e-06 prot_P15531 [extracellular] + pmet_HMR_4675 [mitochondria] => ADP [mitochondria] + dUTP [mitochondria] | several | - | NME1 | -
(No6) | 1.0522e-06 prot_P22392 [extracellular] + pmet_HMR_4675 [mitochondria] => ADP [mitochondria] + dUTP [mitochondria] | several | - | NME2 | -
(arm) | H+ + NADPH + oxidized thioredoxin => pmet_HMR_3931 | cytosol | - | TXNRD2 or TXNRD3 or TXNRD1 | -
(No1) | pmet_HMR_3931 [cytosol] + 8.3417e-06 prot_Q9NNW7 [extracellular] => NADP+ [cytosol] + thioredoxin [cytosol] | several | - | TXNRD2 | -
(No2) | pmet_HMR_3931 [cytosol] + 8.3417e-06 prot_Q86VQ6 [extracellular] => NADP+ [cytosol] + thioredoxin [cytosol] | several | - | TXNRD3 | -
(No3) | pmet_HMR_3931 [cytosol] + 8.3417e-06 prot_Q16881 [extracellular] => NADP+ [cytosol] + thioredoxin [cytosol] | several | - | TXNRD1 | -
(No1) | ADP [cytosol] + UDP [cytosol] + 1.4775e-06 prot_P30085 [extracellular] => ATP [cytosol] + UMP [cytosol] | several | - | CMPK1 | -
(arm) | H2O + UMP => pmet_HMR_3970 | cytosol | - | NT5C2 or NT5C3A or NT5C or NT5E or NT5C3B | -
(No1) | 9.6117e-07 prot_P49902 [extracellular] + pmet_HMR_3970 [cytosol] => Pi [cytosol] + uridine [cytosol] | several | - | NT5C2 | -
(arm) | ITP + uridine => pmet_HMR_3969 | cytosol | - | UCK1 or UCK2 | -
(No1) | 8.6806e-05 prot_Q9HA47 [extracellular] + pmet_HMR_3969 [cytosol] => H+ [cytosol] + IDP [cytosol] + UMP [cytosol] | several | - | UCK1 | -
(reversible) (No1) | ATP [cytosol] + UMP [cytosol] + 1.4775e-06 prot_P30085 [extracellular] => ADP [cytosol] + UDP [cytosol] | several | - | CMPK1 | -
(No2) | 8.6806e-05 prot_Q9BZX2 [extracellular] + pmet_HMR_3969 [cytosol] => H+ [cytosol] + IDP [cytosol] + UMP [cytosol] | several | - | UCK2 | -
(No1) | Pi [cytosol] + uridine [cytosol] + 7.7375e-06 prot_Q16831 [extracellular] => ribose-1-phosphate [cytosol] + uracil [cytosol] | several | - | UPP1 | -
(reversible) (No1) | ribose-1-phosphate [cytosol] + uracil [cytosol] + 6.5591e-05 prot_Q16831 [extracellular] => Pi [cytosol] + uridine [cytosol] | several | - | UPP1 | -
(arm) | ATP + uridine => pmet_HMR_5299 | cytosol | - | UCK1 or UCK2 or UCKL1 | -
(No1) | 8.6806e-05 prot_Q9HA47 [extracellular] + pmet_HMR_5299 [cytosol] => ADP [cytosol] + H+ [cytosol] + UMP [cytosol] | several | - | UCK1 | -
(No2) | 8.6806e-05 prot_Q9BZX2 [extracellular] + pmet_HMR_5299 [cytosol] => ADP [cytosol] + H+ [cytosol] + UMP [cytosol] | several | - | UCK2 | -
(No3) | 8.6806e-05 prot_Q9NWZ5 [extracellular] + pmet_HMR_5299 [cytosol] => ADP [cytosol] + H+ [cytosol] + UMP [cytosol] | several | - | UCKL1 | -
(arm) | dUTP + uridine => pmet_HMR_5352 | cytosol | - | UCK1 or UCK2 or UCKL1 | -
(No1) | 8.6806e-05 prot_Q9HA47 [extracellular] + pmet_HMR_5352 [cytosol] => dUDP [cytosol] + H+ [cytosol] + UMP [cytosol] | several | - | UCK1 | -
(reversible) (arm) | ATP + dUDP => pmet_HMR_4673_REV | cytosol | - | NME1-NME2 or NME3 or NME4 or NME7 or NME6 or NME1 or NME2 | -
(reversible) (No1) | 1.0522e-06 prot_Q13232 [extracellular] + pmet_HMR_4673_REV [cytosol] => ADP [cytosol] + dUTP [cytosol] | several | - | NME3 | -
(arm) | ADP + dUTP => pmet_HMR_4673 | cytosol | - | NME1-NME2 or NME3 or NME4 or NME7 or NME6 or NME1 or NME2 | -
(No1) | 1.9841e-07 prot_Q13232 [extracellular] + pmet_HMR_4673 [cytosol] => ATP [cytosol] + dUDP [cytosol] | several | - | NME3 | -
(No2) | 1.9841e-07 prot_O00746 [extracellular] + pmet_HMR_4673 [cytosol] => ATP [cytosol] + dUDP [cytosol] | several | - | NME4 | -
(No3) | 1.9841e-07 prot_Q9Y5B8 [extracellular] + pmet_HMR_4673 [cytosol] => ATP [cytosol] + dUDP [cytosol] | several | - | NME7 | -
(No4) | 1.9841e-07 prot_O75414 [extracellular] + pmet_HMR_4673 [cytosol] => ATP [cytosol] + dUDP [cytosol] | several | - | NME6 | -
(No5) | 1.9841e-07 prot_P15531 [extracellular] + pmet_HMR_4673 [cytosol] => ATP [cytosol] + dUDP [cytosol] | several | - | NME1 | -
(No6) | 1.9841e-07 prot_P22392 [extracellular] + pmet_HMR_4673 [cytosol] => ATP [cytosol] + dUDP [cytosol] | several | - | NME2 | -
(arm) | cytidine + dUTP => pmet_HMR_4676 | cytosol | - | UCK1 or UCK2 or UCKL1 | -
(No1) | 8.6806e-05 prot_Q9HA47 [extracellular] + pmet_HMR_4676 [cytosol] => CMP [cytosol] + dUDP [cytosol] + H+ [cytosol] | several | - | UCK1 | -
(No2) | 8.6806e-05 prot_Q9BZX2 [extracellular] + pmet_HMR_4676 [cytosol] => CMP [cytosol] + dUDP [cytosol] + H+ [cytosol] | several | - | UCK2 | -
(No3) | 8.6806e-05 prot_Q9NWZ5 [extracellular] + pmet_HMR_4676 [cytosol] => CMP [cytosol] + dUDP [cytosol] + H+ [cytosol] | several | - | UCKL1 | -
(reversible) (No2) | 1.0522e-06 prot_O00746 [extracellular] + pmet_HMR_4673_REV [cytosol] => ADP [cytosol] + dUTP [cytosol] | several | - | NME4 | -
(reversible) (No3) | 1.0522e-06 prot_Q9Y5B8 [extracellular] + pmet_HMR_4673_REV [cytosol] => ADP [cytosol] + dUTP [cytosol] | several | - | NME7 | -
(reversible) (No4) | 1.0522e-06 prot_O75414 [extracellular] + pmet_HMR_4673_REV [cytosol] => ADP [cytosol] + dUTP [cytosol] | several | - | NME6 | -
(reversible) (No5) | 1.0522e-06 prot_P15531 [extracellular] + pmet_HMR_4673_REV [cytosol] => ADP [cytosol] + dUTP [cytosol] | several | - | NME1 | -
(reversible) (No6) | 1.0522e-06 prot_P22392 [extracellular] + pmet_HMR_4673_REV [cytosol] => ADP [cytosol] + dUTP [cytosol] | several | - | NME2 | -
(No2) | 8.6806e-05 prot_Q9BZX2 [extracellular] + pmet_HMR_5352 [cytosol] => dUDP [cytosol] + H+ [cytosol] + UMP [cytosol] | several | - | UCK2 | -
(No3) | 8.6806e-05 prot_Q9NWZ5 [extracellular] + pmet_HMR_5352 [cytosol] => dUDP [cytosol] + H+ [cytosol] + UMP [cytosol] | several | - | UCKL1 | -
HMR_4343 | PRPP + uracil => PPi + UMP | cytosol | 2.4.2.9 | UPRT | -
(reversible) (No1) | H+ [cytosol] + NADPH [cytosol] + uracil [cytosol] + 0.00017361 prot_Q12882 [extracellular] => 5,6-Dihydrouracil [cytosol] + NADP+ [cytosol] | several | - | DPYD | -
HMR_4346 | 5,6-Dihydrouracil + H2O => 3-ureidopropionate + H+ | cytosol | 3.5.2.2 | DPYSL2 | -
(No1) | 5,6-Dihydrouracil [cytosol] + NADP+ [cytosol] + 0.00069444 prot_Q12882 [extracellular] => H+ [cytosol] + NADPH [cytosol] + uracil [cytosol] | several | - | DPYD | -
(No2) | 9.6117e-07 prot_Q9H0P0 [extracellular] + pmet_HMR_3970 [cytosol] => Pi [cytosol] + uridine [cytosol] | several | - | NT5C3A | -
(No3) | 2.8607e-07 prot_Q8TCD5 [extracellular] + pmet_HMR_3970 [cytosol] => Pi [cytosol] + uridine [cytosol] | several | - | NT5C | -
(No4) | 9.6117e-07 prot_P21589 [extracellular] + pmet_HMR_3970 [cytosol] => Pi [cytosol] + uridine [cytosol] | several | - | NT5E | -
(No5) | 9.6117e-07 prot_Q969T7 [extracellular] + pmet_HMR_3970 [cytosol] => Pi [cytosol] + uridine [cytosol] | several | - | NT5C3B | -
(No1) | 2 ATP [cytosol] + glutamine [cytosol] + H2O [cytosol] + HCO3- [cytosol] + 2.2222e-07 prot_P27708 [extracellular] => 2 ADP [cytosol] + carbamoyl-phosphate [cytosol] + glutamate [cytosol] + 2 H+ [cytosol] + Pi [cytosol] | several | - | CAD | -
(reversible) (No1) | aspartate [cytosol] + carbamoyl-phosphate [cytosol] + 1.0443e-07 prot_P27708 [extracellular] => H+ [cytosol] + N-carbamoyl-L-aspartate [cytosol] + Pi [cytosol] | several | - | CAD | -
(No1) | H+ [cytosol] + N-carbamoyl-L-aspartate [cytosol] + Pi [cytosol] + 0.00011201 prot_P27708 [extracellular] => aspartate [cytosol] + carbamoyl-phosphate [cytosol] | several | - | CAD | -
(reversible) (No1) | H+ [cytosol] + N-carbamoyl-L-aspartate [cytosol] + 0.00011201 prot_P27708 [extracellular] => (S)-dihydroorotate [cytosol] + H2O [cytosol] | several | - | CAD | -
(No1) | (S)-dihydroorotate [cytosol] + H2O [cytosol] + 0.00014854 prot_P27708 [extracellular] => H+ [cytosol] + N-carbamoyl-L-aspartate [cytosol] | several | - | CAD | -
(No1) | (S)-dihydroorotate [cytosol] + ubiquinone [mitochondria] + 3.23e-06 prot_Q02127 [extracellular] => orotate [cytosol] + ubiquinol [mitochondria] | several | - | DHODH | -
(reversible) (No1) | orotate [cytosol] + PRPP [cytosol] + 2.572e-05 prot_P11172 [extracellular] => orotidine-5-phosphate [cytosol] + PPi [cytosol] | several | - | UMPS | -
(No1) | H+ [cytosol] + orotidine-5-phosphate [cytosol] + 3.4294e-05 prot_P11172 [extracellular] => CO2 [cytosol] + UMP [cytosol] | several | - | UMPS | -
(No1) | orotidine-5-phosphate [cytosol] + PPi [cytosol] + 3.4294e-05 prot_P11172 [extracellular] => orotate [cytosol] + PRPP [cytosol] | several | - | UMPS | -
(reversible) (No1) | orotate [cytosol] + ubiquinol [mitochondria] + 3.7037e-06 prot_Q02127 [extracellular] => (S)-dihydroorotate [cytosol] + ubiquinone [mitochondria] | several | - | DHODH | -
(arm) | H2O + UDP => pmet_HMR_4059 | endoplasmic reticulum | - | ENTPD2 or ENTPD1 or CANT1 or ENTPD5 or ENTPD4 or ENTPD6 | -
(No1) | 3.4336e-06 prot_Q9Y5L3 [extracellular] + pmet_HMR_4059 [endoplasmic reticulum] => H+ [endoplasmic reticulum] + Pi [endoplasmic reticulum] + UMP [endoplasmic reticulum] | several | - | ENTPD2 | -
(No2) | 3.4336e-06 prot_P49961 [extracellular] + pmet_HMR_4059 [endoplasmic reticulum] => H+ [endoplasmic reticulum] + Pi [endoplasmic reticulum] + UMP [endoplasmic reticulum] | several | - | ENTPD1 | -
(No3) | 1.1671e-06 prot_Q8WVQ1 [extracellular] + pmet_HMR_4059 [endoplasmic reticulum] => H+ [endoplasmic reticulum] + Pi [endoplasmic reticulum] + UMP [endoplasmic reticulum] | several | - | CANT1 | -
(No4) | 7.2527e-08 prot_O75356 [extracellular] + pmet_HMR_4059 [endoplasmic reticulum] => H+ [endoplasmic reticulum] + Pi [endoplasmic reticulum] + UMP [endoplasmic reticulum] | several | - | ENTPD5 | -
(No5) | 1.1671e-06 prot_Q9Y227 [extracellular] + pmet_HMR_4059 [endoplasmic reticulum] => H+ [endoplasmic reticulum] + Pi [endoplasmic reticulum] + UMP [endoplasmic reticulum] | several | - | ENTPD4 | -
(No6) | 1.1671e-06 prot_O75354 [extracellular] + pmet_HMR_4059 [endoplasmic reticulum] => H+ [endoplasmic reticulum] + Pi [endoplasmic reticulum] + UMP [endoplasmic reticulum] | several | - | ENTPD6 | -
(arm) | H2O + UDP => pmet_HMR_4060 | extracellular | - | ENTPD2 or ENTPD1 or CANT1 or ENTPD5 or ENTPD4 or ENTPD6 | -
(No1) | 3.4336e-06 prot_Q9Y5L3 + pmet_HMR_4060 => H+ + Pi + UMP | extracellular | - | ENTPD2 | -
(No2) | 3.4336e-06 prot_P49961 + pmet_HMR_4060 => H+ + Pi + UMP | extracellular | - | ENTPD1 | -
(No3) | 1.1671e-06 prot_Q8WVQ1 + pmet_HMR_4060 => H+ + Pi + UMP | extracellular | - | CANT1 | -
(No4) | 7.2527e-08 prot_O75356 + pmet_HMR_4060 => H+ + Pi + UMP | extracellular | - | ENTPD5 | -
(No5) | 1.1671e-06 prot_Q9Y227 + pmet_HMR_4060 => H+ + Pi + UMP | extracellular | - | ENTPD4 | -
(No6) | 1.1671e-06 prot_O75354 + pmet_HMR_4060 => H+ + Pi + UMP | extracellular | - | ENTPD6 | -
(No1) | H2O [cytosol] + UDP-glucose [cytosol] + 2.8637e-06 prot_O95848 [extracellular] => glucose-1-phosphate [cytosol] + 2 H+ [cytosol] + UMP [cytosol] | several | - | NUDT14 | -
(arm) | CMP + H2O => pmet_HMR_4177 | cytosol | - | ACP3 or NT5C2 or NT5C3A or NT5C or NT5E or NT5C3B or RBAK | -
(No1) | 9.6117e-07 prot_P15309 [extracellular] + pmet_HMR_4177 [cytosol] => cytidine [cytosol] + Pi [cytosol] | several | - | ACP3 | -
(arm) | cytidine + GTP => pmet_HMR_4182 | cytosol | - | FAM20B or FN3KRP or NOL9 or FN3K or FGGY | -
(No1) | pmet_HMR_4182 [cytosol] + 8.6806e-05 prot_O75063 [extracellular] => CMP [cytosol] + GDP [cytosol] + H+ [cytosol] | several | - | FAM20B | -
(No2) | pmet_HMR_4182 [cytosol] + 8.6806e-05 prot_Q9HA64 [extracellular] => CMP [cytosol] + GDP [cytosol] + H+ [cytosol] | several | - | FN3KRP | -
(No3) | pmet_HMR_4182 [cytosol] + 8.6806e-05 prot_Q5SY16 [extracellular] => CMP [cytosol] + GDP [cytosol] + H+ [cytosol] | several | - | NOL9 | -
(No4) | pmet_HMR_4182 [cytosol] + 8.6806e-05 prot_Q9H479 [extracellular] => CMP [cytosol] + GDP [cytosol] + H+ [cytosol] | several | - | FN3K | -
(No5) | pmet_HMR_4182 [cytosol] + 8.6806e-05 prot_Q96C11 [extracellular] => CMP [cytosol] + GDP [cytosol] + H+ [cytosol] | several | - | FGGY | -
(No1) | cytidine [cytosol] + H2O [cytosol] + 5.787e-05 prot_P32320 [extracellular] => NH3 [cytosol] + uridine [cytosol] | several | - | CDA | -
(No2) | 9.6117e-07 prot_P49902 [extracellular] + pmet_HMR_4177 [cytosol] => cytidine [cytosol] + Pi [cytosol] | several | - | NT5C2 | -
(No3) | 9.6117e-07 prot_Q9H0P0 [extracellular] + pmet_HMR_4177 [cytosol] => cytidine [cytosol] + Pi [cytosol] | several | - | NT5C3A | -
(No4) | 2.8607e-07 prot_Q8TCD5 [extracellular] + pmet_HMR_4177 [cytosol] => cytidine [cytosol] + Pi [cytosol] | several | - | NT5C | -
(No5) | 9.6117e-07 prot_P21589 [extracellular] + pmet_HMR_4177 [cytosol] => cytidine [cytosol] + Pi [cytosol] | several | - | NT5E | -
(No6) | 9.6117e-07 prot_Q969T7 [extracellular] + pmet_HMR_4177 [cytosol] => cytidine [cytosol] + Pi [cytosol] | several | - | NT5C3B | -
(No7) | 2.8607e-07 prot_Q9NYW8 [extracellular] + pmet_HMR_4177 [cytosol] => cytidine [cytosol] + Pi [cytosol] | several | - | RBAK | -
(arm) | CMP + H2O => pmet_HMR_4179 | extracellular | - | ACP3 or NT5C2 or NT5C3A or NT5C or NT5E or NT5C3B or RBAK | -
(No1) | 9.6117e-07 prot_P15309 + pmet_HMR_4179 => cytidine + Pi | extracellular | - | ACP3 | -
(No2) | 9.6117e-07 prot_P49902 + pmet_HMR_4179 => cytidine + Pi | extracellular | - | NT5C2 | -
(No3) | 9.6117e-07 prot_Q9H0P0 + pmet_HMR_4179 => cytidine + Pi | extracellular | - | NT5C3A | -
(No4) | 2.8607e-07 prot_Q8TCD5 + pmet_HMR_4179 => cytidine + Pi | extracellular | - | NT5C | -
(No5) | 9.6117e-07 prot_P21589 + pmet_HMR_4179 => cytidine + Pi | extracellular | - | NT5E | -
(No6) | 9.6117e-07 prot_Q969T7 + pmet_HMR_4179 => cytidine + Pi | extracellular | - | NT5C3B | -
(No7) | 2.8607e-07 prot_Q9NYW8 + pmet_HMR_4179 => cytidine + Pi | extracellular | - | RBAK | -
(No1) | CTP + H2O + 2.0949e-07 prot_P49961 => CDP + H+ + Pi | extracellular | - | ENTPD1 | -
(No1) | CDP + H2O + 2.0949e-07 prot_P49961 => CMP + H+ + Pi | extracellular | - | ENTPD1 | -
(No1) | H2O + UTP + 2.924e-06 prot_Q9BY32 => H+ + PPi + UMP | extracellular | - | ITPA | -
(arm) | thioredoxin + UTP => pmet_HMR_6622 | nucleus | - | (TXN2 or TXN) and RRM2B and RRM1 and RRM2 | -
(No1) | 0.00095785 prot_Q99757 [extracellular] + pmet_HMR_6622 [nucleus] => dUTP [nucleus] + H2O [nucleus] + oxidized thioredoxin [nucleus] | several | - | TXN2 | -
(No2) | 0.00095785 prot_P10599 [extracellular] + 0.00095785 prot_P23921 [extracellular] + 0.00095785 prot_P31350 [extracellular] + 0.00095785 prot_Q7LG56 [extracellular] + pmet_HMR_6622 [nucleus] => dUTP [nucleus] + H2O [nucleus] + oxidized thioredoxin [nucleus] | several | - | TXN and RRM2B and RRM1 and RRM2 | -
(No1) | deoxyuridine [mitochondria] + dGTP [mitochondria] + 5.2411e-05 prot_O00142 [extracellular] => dGDP [mitochondria] + dUMP [mitochondria] + H+ [mitochondria] | several | - | TK2 | -
(reversible) (arm) | ATP + UDP => pmet_HMR_4006_REV | cytosol | - | NME1-NME2 or NME3 or NME4 or NME7 or NME6 or NME1 or NME2 | -
(reversible) (No1) | 1.0522e-06 prot_Q13232 [extracellular] + pmet_HMR_4006_REV [cytosol] => ADP [cytosol] + UTP [cytosol] | several | - | NME3 | -
(arm) | ADP + UTP => pmet_HMR_4006 | cytosol | - | NME1-NME2 or NME3 or NME4 or NME7 or NME6 or NME1 or NME2 | -
(No1) | 1.9841e-07 prot_Q13232 [extracellular] + pmet_HMR_4006 [cytosol] => ATP [cytosol] + UDP [cytosol] | several | - | NME3 | -
(No2) | 1.9841e-07 prot_O00746 [extracellular] + pmet_HMR_4006 [cytosol] => ATP [cytosol] + UDP [cytosol] | several | - | NME4 | -
(No3) | 1.9841e-07 prot_Q9Y5B8 [extracellular] + pmet_HMR_4006 [cytosol] => ATP [cytosol] + UDP [cytosol] | several | - | NME7 | -
(No4) | 1.9841e-07 prot_O75414 [extracellular] + pmet_HMR_4006 [cytosol] => ATP [cytosol] + UDP [cytosol] | several | - | NME6 | -
(No5) | 1.9841e-07 prot_P15531 [extracellular] + pmet_HMR_4006 [cytosol] => ATP [cytosol] + UDP [cytosol] | several | - | NME1 | -
(No6) | 1.9841e-07 prot_P22392 [extracellular] + pmet_HMR_4006 [cytosol] => ATP [cytosol] + UDP [cytosol] | several | - | NME2 | -
(arm) | ATP + NH3 + UTP => pmet_HMR_4032 | cytosol | - | CTPS2 or CTPS1 | -
(No1) | pmet_HMR_4032 [cytosol] + 1.9841e-05 prot_Q9NRF8 [extracellular] => ADP [cytosol] + CTP [cytosol] + H+ [cytosol] + Pi [cytosol] | several | - | CTPS2 | -
(arm) | ADP + CTP => pmet_HMR_4028 | cytosol | - | NME1-NME2 or NME3 or NME4 or NME7 or NME6 or NME1 or NME2 | -
(No1) | 1.213e-06 prot_Q13232 [extracellular] + pmet_HMR_4028 [cytosol] => ATP [cytosol] + CDP [cytosol] | several | - | NME3 | -
(reversible) (arm) | ATP + CDP => pmet_HMR_4028_REV | cytosol | - | NME1-NME2 or NME3 or NME4 or NME7 or NME6 or NME1 or NME2 | -
(reversible) (No1) | 1.0522e-06 prot_Q13232 [extracellular] + pmet_HMR_4028_REV [cytosol] => ADP [cytosol] + CTP [cytosol] | several | - | NME3 | -
(reversible) (No2) | 1.0522e-06 prot_O00746 [extracellular] + pmet_HMR_4028_REV [cytosol] => ADP [cytosol] + CTP [cytosol] | several | - | NME4 | -
(reversible) (No3) | 1.0522e-06 prot_Q9Y5B8 [extracellular] + pmet_HMR_4028_REV [cytosol] => ADP [cytosol] + CTP [cytosol] | several | - | NME7 | -
(reversible) (No4) | 1.0522e-06 prot_O75414 [extracellular] + pmet_HMR_4028_REV [cytosol] => ADP [cytosol] + CTP [cytosol] | several | - | NME6 | -
(reversible) (No5) | 1.0522e-06 prot_P15531 [extracellular] + pmet_HMR_4028_REV [cytosol] => ADP [cytosol] + CTP [cytosol] | several | - | NME1 | -
(reversible) (No6) | 1.0522e-06 prot_P22392 [extracellular] + pmet_HMR_4028_REV [cytosol] => ADP [cytosol] + CTP [cytosol] | several | - | NME2 | -
(No2) | 1.213e-06 prot_O00746 [extracellular] + pmet_HMR_4028 [cytosol] => ATP [cytosol] + CDP [cytosol] | several | - | NME4 | -
(No3) | 1.213e-06 prot_Q9Y5B8 [extracellular] + pmet_HMR_4028 [cytosol] => ATP [cytosol] + CDP [cytosol] | several | - | NME7 | -
(No4) | 1.213e-06 prot_O75414 [extracellular] + pmet_HMR_4028 [cytosol] => ATP [cytosol] + CDP [cytosol] | several | - | NME6 | -
(No5) | 1.213e-06 prot_P15531 [extracellular] + pmet_HMR_4028 [cytosol] => ATP [cytosol] + CDP [cytosol] | several | - | NME1 | -
(No6) | 1.213e-06 prot_P22392 [extracellular] + pmet_HMR_4028 [cytosol] => ATP [cytosol] + CDP [cytosol] | several | - | NME2 | -